De Novo Triacylglycerol Biosynthesis TG(21:0/i-14:0/a-25:0) (SMP0035737, PW036639)

Organism: Homo sapiens
Category: Metabolic

Summary
A triglyceride (TG, triacylglycerol, TAG, or triacylglyceride) is an ester derived from glycerol and three fatty acids. Triglycerides are the main constituents of body fat in humans and other animals, as well as vegetable fat. They are also present in the blood to enable the bidirectional transference of adipose fat and blood glucose from the liver, and are a major component of human skin oils. (Wikipedia) De novo biosynthesis of triglycerides is also known as the phosphatidic acid pathway, and it is mainly associated with the liver and adipose tissue. All membrane-localized enzymes are coloured dark green in the image. First, dihydroxyacetone phosphate (or glycerone phosphate) from glycolysis is used by the cytosolic enzyme glycerol-3-phosphate dehydrogenase [NAD(+)] to synthesize sn-glycerol 3-phosphate. Second, the mitochondrial outer membrane enzyme glycerol-3-phosphate acyltransferase esterifies an acyl-group to the sn-1 position of sn-glycerol 3-phosphate to form 1-acyl-sn-glycerol 3-phosphate (lysophosphatidic acid or LPA). The next three steps are localized to the endoplasmic reticulum membrane. The enzyme 1-acyl-sn-glycerol-3-phosphate acyltransferase converts LPA into phosphatidic acid (1,2-diacyl-sn-glycerol 3-phosphate) by esterifying an acyl-group to the sn-2 position of the glycerol backbone. Next, magnesium-dependent phosphatidate phosphatase catalyzes the conversion of phosphatidic acid into diacylglycerol. Last, the enzyme diacylglycerol O-acyltransferase synthesizes triacylglycerol from diacylglycerol and a fatty acyl-CoA.

Proteins
Glycerol-3-phosphate acyltransferase 1, mitochondrial (GPAM, Q9HCL2); Glycerol-3-phosphate dehydrogenase [NAD(+)], cytoplasmic (GPD1, P21695); 1-acyl-sn-glycerol-3-phosphate acyltransferase alpha (AGPAT1, Q99943); Diacylglycerol O-acyltransferase 1 (DGAT1, O75907); Phosphatidate phosphatase LPIN1 (LPIN1, Q14693)

Metabolites
Anteisopentacosanoyl-CoA; Coenzyme A; DG(21:0/i-14:0/0:0); Dihydroxyacetone phosphate; Glycerol 3-phosphate; Heneicosanoyl-CoA; Hydrogen Ion; Isotetradecanoyl-CoA; LPA(21:0/0:0); NAD; NADH; PA(21:0/i-14:0); Phosphate; TG(21:0/i-14:0/a-25:0); Water

Reactions
1. NADH + Dihydroxyacetone phosphate + Hydrogen Ion => NAD + Glycerol 3-phosphate; catalysed by Glycerol-3-phosphate dehydrogenase [NAD(+)], cytoplasmic (GPD1)
2. Heneicosanoyl-CoA + Glycerol 3-phosphate => Coenzyme A + LPA(21:0/0:0); catalysed by Glycerol-3-phosphate acyltransferase 1, mitochondrial (GPAM)
3. LPA(21:0/0:0) + Isotetradecanoyl-CoA => Coenzyme A + PA(21:0/i-14:0); catalysed by 1-acyl-sn-glycerol-3-phosphate acyltransferase alpha (AGPAT1)
4. Water + PA(21:0/i-14:0) => DG(21:0/i-14:0/0:0) + Phosphate; catalysed by Phosphatidate phosphatase LPIN1 (LPIN1)
5. Anteisopentacosanoyl-CoA + DG(21:0/i-14:0/0:0) => Coenzyme A + TG(21:0/i-14:0/a-25:0); catalysed by Diacylglycerol O-acyltransferase 1 (DGAT1)

Linked pathways
Glycolysis via Dihydroxyacetone phosphate

References
PMID 18238778, PMID 21873652, PMID 16214399, PMID 8944226, PMID 24549054, PMID 7772607, PMID 14702039, PMID 17974005